Nucleotide metabolism - Tsuneonella flava
KEGG pathway tfv01232
Organism: Tsuneonella flava (Prokaryotes > Bacteria > Alphaproteobacteria > Tsuneonella)
The steps and any description are KEGG's general ones. This genome's genes are matched to them by orthology.
Class: Pathway map

[Deoxyribonucleotide biosynthesis, ADP/GDP/CDP/UDP => dATP/dGTP/dCTP/dUTP (module M00053, complete in this genome)]
1) ADP => dADP. dADP + Thioredoxin disulfide + H2O <=> Thioredoxin + ADP (R02017, EC 1.17.4.1). Catalysed by ribonucleoside-diphosphate reductase alpha chain: IDJ81_06250; ribonucleoside-diphosphate reductase beta chain: IDJ81_06235.
2) dADP <=> dATP. ATP + dADP <=> ADP + dATP (R01137, EC 2.7.4.6). Catalysed by nucleoside-diphosphate kinase: ndk (IDJ81_09260).
3) New starting compound: GDP => dGDP. dGDP + Thioredoxin disulfide + H2O <=> GDP + Thioredoxin (R02019, EC 1.17.4.1). Catalysed by ribonucleoside-diphosphate reductase alpha chain: IDJ81_06250; ribonucleoside-diphosphate reductase beta chain: IDJ81_06235.
4) dGDP <=> dGTP. ATP + dGDP <=> ADP + dGTP (R01857, EC 2.7.4.6). Catalysed by nucleoside-diphosphate kinase: ndk.
5) New starting compound: CDP => dCDP. dCDP + Thioredoxin disulfide + H2O <=> Thioredoxin + CDP (R02024, EC 1.17.4.1). Catalysed by ribonucleoside-diphosphate reductase alpha chain: IDJ81_06250; ribonucleoside-diphosphate reductase beta chain: IDJ81_06235.
6) dCDP <=> dCTP. ATP + dCDP <=> ADP + dCTP (R02326, EC 2.7.4.6). Catalysed by nucleoside-diphosphate kinase: ndk.
7) New starting compound: UDP <=> dUDP. dUDP + Thioredoxin disulfide + H2O <=> Thioredoxin + UDP (R02018, EC 1.17.4.1). Catalysed by ribonucleoside-diphosphate reductase alpha chain: IDJ81_06250; ribonucleoside-diphosphate reductase beta chain: IDJ81_06235.
8) dUDP <=> dUTP. ATP + dUDP <=> ADP + dUTP (R02331, EC 2.7.4.6). Catalysed by nucleoside-diphosphate kinase: ndk.

[Pyrimidine deoxyribonucleotide biosynthesis, UDP => dTTP (module M00938, complete in this genome)]
1) UDP <=> dUDP. Reaction R02018 (IDJ81_06250, IDJ81_06235), as in step 7 of module M00053.
2) dUDP <=> dUTP. Reaction R02331 (ndk), as in step 8 of module M00053.
3) dUTP => dUMP. dUTP + H2O <=> dUMP + Diphosphate (R02100, EC 3.6.1.23). Catalysed by dUTP diphosphatase: dut (IDJ81_15275).
4) dUMP => dTMP. dUMP + 5,10-Methylenetetrahydrofolate <=> Dihydrofolate + dTMP (R02101, EC 2.1.1.45). Catalysed by thymidylate synthase: thyA (IDJ81_10460).
5) dTMP => dTDP. ATP + dTMP <=> ADP + dTDP (R02094, EC 2.7.4.9). Catalysed by dTMP kinase: tmk (IDJ81_10760).
6) dTDP <=> dTTP. ATP + dTDP <=> ADP + dTTP (R02093, EC 2.7.4.6). Catalysed by nucleoside-diphosphate kinase: ndk.

[Guanine ribonucleotide biosynthesis, IMP => GDP,GTP (module M00050, complete in this genome)]
1) IMP => Xanthosine 5'-phosphate. IMP + NAD+ + H2O <=> Xanthosine 5'-phosphate + NADH + H+ (R01130, EC 1.1.1.205). Catalysed by IMP dehydrogenase: guaB (IDJ81_12310).
2) Xanthosine 5'-phosphate => GMP. ATP + Xanthosine 5'-phosphate + Ammonia <=> AMP + Diphosphate + GMP (R01230, EC 6.3.5.2). Catalysed by GMP synthase (glutamine-hydrolysing): guaA (IDJ81_06320). Alternatively: ATP + Xanthosine 5'-phosphate + L-Glutamine + H2O <=> AMP + Diphosphate + GMP + L-Glutamate (R01231, EC 6.3.5.2). Catalysed by GMP synthase (glutamine-hydrolysing): guaA.
3) GMP <=> GDP. ATP + GMP <=> ADP + GDP (R00332, EC 2.7.4.8). Catalysed by guanylate kinase: gmk (IDJ81_09600).
4) GDP <=> GTP. ATP + GDP <=> ADP + GTP (R00330, EC 2.7.4.6). Catalysed by nucleoside-diphosphate kinase: ndk.

[Pyrimidine ribonucleotide biosynthesis, UMP => UDP/UTP,CDP/CTP (module M00052, complete in this genome)]
1) UMP <=> UDP. ATP + UMP <=> ADP + UDP (R00158, EC 2.7.4.22). Catalysed by uridylate kinase: IDJ81_08580.
2) UDP <=> UTP. ATP + UDP <=> ADP + UTP (R00156, EC 2.7.4.6). Catalysed by nucleoside-diphosphate kinase: ndk.
3) UTP => CTP. ATP + UTP + Ammonia <=> ADP + Orthophosphate + CTP (R00571, EC 6.3.4.2). Catalysed by CTP synthase: IDJ81_11150. Alternatively: ATP + UTP + L-Glutamine + H2O <=> ADP + Orthophosphate + CTP + L-Glutamate (R00573, EC 6.3.4.2). Catalysed by CTP synthase: IDJ81_11150.
4) CTP <=> CDP. ATP + CDP <=> ADP + CTP (R00570, EC 2.7.4.6). Catalysed by nucleoside-diphosphate kinase: ndk.

[Adenine ribonucleotide biosynthesis, IMP => ADP,ATP (module M00049, complete in this genome)]
1) IMP => N6-(1,2-Dicarboxyethyl)-AMP. GTP + IMP + L-Aspartate <=> GDP + Orthophosphate + N6-(1,2-Dicarboxyethyl)-AMP (R01135, EC 6.3.4.4). Catalysed by adenylosuccinate synthase: IDJ81_08875.
2) N6-(1,2-Dicarboxyethyl)-AMP => AMP. N6-(1,2-Dicarboxyethyl)-AMP <=> Fumarate + AMP (R01083, EC 4.3.2.2). Catalysed by adenylosuccinate lyase: IDJ81_10120.
3) AMP <=> ADP. ATP + AMP <=> 2 ADP (R00127, EC 2.7.4.3). Catalysed by adenylate kinase: IDJ81_13205.
4) ADP <=> ATP. ATP + NDP <=> ADP + Nucleoside triphosphate (R00331, EC 2.7.4.6). Catalysed by nucleoside-diphosphate kinase: ndk.

[Adenine ribonucleotide degradation, AMP => Urate (module M00958, partly present)]
1) AMP => IMP. Reaction R00181. No gene is listed for this step.
2) IMP => Inosine. IMP + H2O <=> Inosine + Orthophosphate (R01126, EC 3.1.3.5). Catalysed by 5'-nucleotidase: IDJ81_06360; 5'/3'-nucleotidase: surE (IDJ81_07095).
3) From the substrate of step 1: AMP => Adenosine. AMP + H2O <=> Adenosine + Orthophosphate (R00183, EC 3.1.3.5). Catalysed by 5'-nucleotidase: IDJ81_06360; 5'/3'-nucleotidase: surE.
4) Adenosine => Inosine. Adenosine + H2O <=> Inosine + Ammonia (R01560, EC 3.5.4.4). Catalysed by purine-nucleoside/S-methyl-5'-thioadenosine phosphorylase / adenosine deaminase: pgeF (IDJ81_03875).
5) Inosine <=> Hypoxanthine. Inosine + Orthophosphate <=> Hypoxanthine + alpha-D-Ribose 1-phosphate (R01863, EC 2.4.2.1). Catalysed by purine-nucleoside/S-methyl-5'-thioadenosine phosphorylase / adenosine deaminase: pgeF.
6) Hypoxanthine => Xanthine. Reaction R01768 or R01769. No gene is listed for this step.
7) Xanthine => Urate. Reaction R02103 or R02107. No gene is listed for this step.

[Guanine ribonucleotide degradation, GMP => Urate (module M00959, partly present)]
1) GMP => Guanosine. GMP + H2O <=> Guanosine + Orthophosphate (R01227, EC 3.1.3.5). Catalysed by 5'-nucleotidase: IDJ81_06360; 5'/3'-nucleotidase: surE.
2) Guanosine <=> Guanine. Guanosine + Orthophosphate <=> Guanine + alpha-D-Ribose 1-phosphate (R02147, EC 2.4.2.1). Catalysed by purine-nucleoside/S-methyl-5'-thioadenosine phosphorylase / adenosine deaminase: pgeF.
3) Guanine => Xanthine. Reaction R01676. No gene is listed for this step.
4) Xanthine => Urate. Reaction R02103 or R02107. No gene is listed for this step.

[Further reactions]
- AMP => Adenine. AMP + H2O <=> Adenine + D-Ribose 5-phosphate (R00182, EC 3.2.2.4). Catalysed by AMP nucleosidase: IDJ81_10315.
- Adenine <=> AMP. AMP + Diphosphate <=> Adenine + 5-Phospho-alpha-D-ribose 1-diphosphate (R00190, EC 2.4.2.7). Catalysed by adenine phosphoribosyltransferase: IDJ81_03895.
- dGTP => Deoxyguanosine. dGTP + H2O <=> Deoxyguanosine + Triphosphate (R01856, EC 3.1.5.1). Catalysed by dGTPase: IDJ81_09350.
- dGMP => Deoxyguanosine. dGMP + H2O <=> Deoxyguanosine + Orthophosphate (R01968, EC 3.1.3.5). Catalysed by 5'-nucleotidase: IDJ81_06360; 5'/3'-nucleotidase: surE.
- dGMP <=> dGDP. ATP + dGMP <=> ADP + dGDP (R02090, EC 2.7.4.8). Catalysed by guanylate kinase: gmk.
- UMP => Uridine. UMP + H2O <=> Uridine + Orthophosphate (R00963, EC 3.1.3.5). Catalysed by 5'-nucleotidase: IDJ81_06360; 5'/3'-nucleotidase: surE.
- CMP => Cytidine. CMP + H2O <=> Cytidine + Orthophosphate (R00511, EC 3.1.3.5). Catalysed by 5'-nucleotidase: IDJ81_06360; 5'/3'-nucleotidase: surE.
- CMP <=> CDP. ATP + CMP <=> ADP + CDP (R00512, EC 2.7.4.25). Catalysed by CMP/dCMP kinase: IDJ81_10215.
- Cytidine => Uridine. Cytidine + H2O <=> Uridine + Ammonia (R01878, EC 3.5.4.5). Catalysed by cytidine deaminase: IDJ81_00155.
- dUMP => dUDP. ATP + dUMP <=> ADP + dUDP (R02098, EC 2.7.4.9). Catalysed by dTMP kinase: tmk.
- dUMP => Deoxyuridine. dUMP + H2O <=> Deoxyuridine + Orthophosphate (R02102, EC 3.1.3.5). Catalysed by 5'-nucleotidase: IDJ81_06360; 5'/3'-nucleotidase: surE.
- Deoxyuridine => dUMP. ATP + Deoxyuridine <=> ADP + dUMP (R02099, EC 2.7.1.21). Catalysed by thymidine kinase: IDJ81_06700.
- dCMP => Deoxycytidine. dCMP + H2O <=> Deoxycytidine + Orthophosphate (R01664, EC 3.1.3.5). Catalysed by 5'-nucleotidase: IDJ81_06360; 5'/3'-nucleotidase: surE.
- dCMP <=> dCDP. ATP + dCMP <=> ADP + dCDP (R01665, EC 2.7.4.25). Catalysed by CMP/dCMP kinase: IDJ81_10215.
- Deoxycytidine => Deoxyuridine. Deoxycytidine + H2O <=> Deoxyuridine + Ammonia (R02485, EC 3.5.4.5). Catalysed by cytidine deaminase: IDJ81_00155.
- dCTP => dUTP. dCTP + H2O <=> dUTP + Ammonia (R02325, EC 3.5.4.13). Catalysed by dCTP deaminase: IDJ81_00175.
- dTMP => Thymidine. dTMP + H2O <=> Thymidine + Orthophosphate (R01569, EC 3.1.3.5). Catalysed by 5'-nucleotidase: IDJ81_06360; 5'/3'-nucleotidase: surE.
- Thymidine => dTMP. ATP + Thymidine <=> ADP + dTMP (R01567, EC 2.7.1.21). Catalysed by thymidine kinase: IDJ81_06700.
- dTTP => dTMP. dTTP + H2O <=> dTMP + Diphosphate (R11323, EC 3.6.1.9, 3.6.1.-). Catalysed by nucleoside triphosphate diphosphatase: mazG (IDJ81_10730); nucleoside triphosphate pyrophosphatase: maf (IDJ81_02725), maf (IDJ81_07430).
- Adenosine <=> Adenine. Adenosine + Orthophosphate <=> Adenine + alpha-D-Ribose 1-phosphate (R01561, EC 2.4.2.1). Catalysed by purine-nucleoside/S-methyl-5'-thioadenosine phosphorylase / adenosine deaminase: pgeF.
- Xanthosine 5'-phosphate => Xanthosine. Xanthosine 5'-phosphate + H2O <=> Xanthosine + Orthophosphate (R02719, EC 3.1.3.5). Catalysed by 5'-nucleotidase: IDJ81_06360; 5'/3'-nucleotidase: surE.
- ATP => AMP. ATP + H2O <=> AMP + Diphosphate (R00087, EC 3.6.1.9). Catalysed by nucleoside triphosphate diphosphatase: mazG.
- GTP => GMP. GTP + H2O <=> GMP + Diphosphate (R00426, EC 3.6.1.9). Catalysed by nucleoside triphosphate diphosphatase: mazG.
- UTP => UMP. UTP + H2O <=> UMP + Diphosphate (R00662, EC 3.6.1.9, 3.6.1.-). Catalysed by nucleoside triphosphate diphosphatase: mazG; nucleoside triphosphate pyrophosphatase: maf.
- CTP => CMP. CTP + H2O <=> CMP + Diphosphate (R00515, EC 3.6.1.9, 3.6.1.-). Catalysed by nucleoside triphosphate diphosphatase: mazG; nucleoside triphosphate pyrophosphatase: maf.
- XTP => Xanthosine 5'-phosphate. XTP + H2O <=> Xanthosine 5'-phosphate + Diphosphate (R02720, EC 3.6.1.66). Catalysed by XTP/dITP diphosphohydrolase: rdgB (IDJ81_12105).
- dIDP <=> dITP. ATP + dIDP <=> ADP + dITP (R03530, EC 2.7.4.6). Catalysed by nucleoside-diphosphate kinase: ndk.
- dITP => 2'-Deoxyinosine 5'-phosphate. dITP + H2O <=> 2'-Deoxyinosine 5'-phosphate + Diphosphate (R03531, EC 3.6.1.66). Catalysed by XTP/dITP diphosphohydrolase: rdgB.
- 2'-Deoxyinosine 5'-phosphate => Deoxyinosine. 2'-Deoxyinosine 5'-phosphate + H2O <=> Deoxyinosine + Orthophosphate (R12958, EC 3.1.3.5). Catalysed by 5'-nucleotidase: IDJ81_06360; 5'/3'-nucleotidase: surE.
- IDP <=> ITP. ATP + IDP <=> ADP + ITP (R00722, EC 2.7.4.6). Catalysed by nucleoside-diphosphate kinase: ndk.
- dAMP <=> dADP. ATP + dAMP <=> ADP + dADP (R01547, EC 2.7.4.3). Catalysed by adenylate kinase: IDJ81_13205.
- dAMP => Deoxyadenosine. dAMP + H2O <=> Deoxyadenosine + Orthophosphate (R02088, EC 3.1.3.5). Catalysed by 5'-nucleotidase: IDJ81_06360; 5'/3'-nucleotidase: surE.

[Modules complete in this genome]
- Adenine ribonucleotide biosynthesis, IMP => ADP,ATP (M00049)
- Guanine ribonucleotide biosynthesis, IMP => GDP,GTP (M00050)
- Pyrimidine ribonucleotide biosynthesis, UMP => UDP/UTP,CDP/CTP (M00052)
- Deoxyribonucleotide biosynthesis, ADP/GDP/CDP/UDP => dATP/dGTP/dCTP/dUTP (M00053)
- Pyrimidine deoxyribonucleotide biosynthesis, UDP => dTTP (M00938)
